Lipoic acid metabolism - Clostridium sp. OS1-26
KEGG pathway cloo00785
Organism: Clostridium sp. OS1-26 (Prokaryotes > Bacteria > Clostridia > Clostridium)
Derived from the reference map by orthology, which does not show that the pathway is active here.
Only part of this genome's gene assignments is listed here.
Class: Metabolism > Metabolism of cofactors and vitamins

Glycine cleavage system (module M00621, partly present)
Step 1: Glycine + Lipoylprotein <=> [Protein]-S8-aminomethyldihydrolipoyllysine + CO2 (R03425, EC 1.4.4.2). Catalysed by glycine cleavage system P protein (glycine dehydrogenase) subunit 1: gcvPA (RCG18_19950), gcvPA (RCG18_23190).
Step 2: [Protein]-S8-aminomethyldihydrolipoyllysine + Tetrahydrofolate <=> Dihydrolipoylprotein + 5,10-Methylenetetrahydrofolate + Ammonia (R04125, EC 2.1.2.10). Catalysed by glycine cleavage system T protein (aminomethyltransferase): gcvT (RCG18_23200).
Step 3: Dihydrolipoylprotein <=> Lipoylprotein. Dihydrolipoylprotein + NAD+ <=> Lipoylprotein + NADH + H+ (R03815, EC 1.8.1.4). Catalysed by dihydrolipoyl dehydrogenase: lpdA (RCG18_05055), lpdA (RCG18_08840).
Step 4: From the substrate of step 2: Glycine + Tetrahydrofolate => Ammonia + 5,10-Methylenetetrahydrofolate. Glycine + Tetrahydrofolate + NAD+ <=> 5,10-Methylenetetrahydrofolate + Ammonia + CO2 + NADH + H+ (R01221, EC 1.4.1.27). Catalysed by glycine cleavage system P protein (glycine dehydrogenase) subunit 1: gcvPA; dihydrolipoyl dehydrogenase: lpdA; glycine cleavage system T protein (aminomethyltransferase): gcvT; glycine cleavage system H protein: gcvH (RCG18_05025), gcvH (RCG18_23195).

Lipoic acid biosynthesis, plants and bacteria, octanoyl-ACP => dihydrolipoyl-E2/H (module M00881, partly present)
Step 1: Octanoyl-[acp] => [Lipoyl-carrier protein E2]-N6-octanoyl-L-lysine. Reaction R12427.
Step 2: [Lipoyl-carrier protein E2]-N6-octanoyl-L-lysine => Enzyme N6-(dihydrolipoyl)lysine. [Lipoyl-carrier protein E2]-N6-octanoyl-L-lysine + [Fe-S] cluster scaffold protein carrying a [4Fe-4S]2+ cluster + 2 S-Adenosyl-L-methionine + 2 Reduced [2Fe-2S] ferredoxin + 8 H+ <=> Enzyme N6-(dihydrolipoyl)lysine + [Fe-S] cluster scaffold protein + 2 Hydrogen sulfide + 4 Fe2+ + 2 L-Methionine + 2 5'-Deoxyadenosine + 2 Oxidized [2Fe-2S] ferredoxin (R12423, EC 2.8.1.8). Catalysed by lipoyl synthase: lipA (RCG18_10790).
Step 3: From the substrate of step 1: Octanoyl-[acp] => [Glycine cleavage system H]-N6-octanoyl-L-lysine. Reaction R12428.
Step 4: [Glycine cleavage system H]-N6-octanoyl-L-lysine => Dihydrolipoylprotein. [Glycine cleavage system H]-N6-octanoyl-L-lysine + [Fe-S] cluster scaffold protein carrying a [4Fe-4S]2+ cluster + 2 S-Adenosyl-L-methionine + 2 Reduced [2Fe-2S] ferredoxin + 8 H+ <=> Dihydrolipoylprotein + [Fe-S] cluster scaffold protein + 2 Hydrogen sulfide + 4 Fe2+ + 2 L-Methionine + 2 5'-Deoxyadenosine + 2 Oxidized [2Fe-2S] ferredoxin (R12424, EC 2.8.1.8). Catalysed by lipoyl synthase: lipA.

Further reactions
  Enzyme N6-(dihydrolipoyl)lysine <=> Enzyme N6-(lipoyl)lysine. Enzyme N6-(dihydrolipoyl)lysine + NAD+ <=> Enzyme N6-(lipoyl)lysine + NADH + H+ (R07618, EC 1.8.1.4). Catalysed by dihydrolipoyl dehydrogenase: lpdA.
  (R)-Lipoate => Lipoyl-AMP. ATP + (R)-Lipoate <=> Diphosphate + Lipoyl-AMP (R07770, EC 6.3.1.20). Catalysed by lipoate---protein ligase: RCG18_08845.
  Octanoic acid => [Lipoyl-carrier protein E2]-N6-octanoyl-L-lysine. ATP + Octanoic acid + Lipoyl-carrier protein E2 <=> [Lipoyl-carrier protein E2]-N6-octanoyl-L-lysine + AMP + Diphosphate (R12429, EC 6.3.1.20). Catalysed by lipoate---protein ligase: RCG18_08845.
  (R)-Lipoate => Lipoylprotein. ATP + (R)-Lipoate + Glycine cleavage system H <=> Lipoylprotein + AMP + Diphosphate (R12433, EC 6.3.1.20). Catalysed by lipoate---protein ligase: RCG18_08845.
  Dihydrolipoate => Dihydrolipoyl-AMP. ATP + Dihydrolipoate <=> Dihydrolipoyl-AMP + Diphosphate (R12434). Catalysed by lipoate---protein ligase: RCG18_08845.
  (R)-Lipoate => Enzyme N6-(lipoyl)lysine. ATP + (R)-Lipoate + Lipoyl-carrier protein E2 <=> Enzyme N6-(lipoyl)lysine + AMP + Diphosphate (R12449, EC 6.3.1.20). Catalysed by lipoate---protein ligase: RCG18_08845.

Modules complete in this genome
  Pyruvate oxidation, pyruvate => acetyl-CoA (M00307)
